Fatty acid elongation in Alteromonas macleodii AltDE1
Subsystem of Path2Models BMID000000142257, a genome-scale metabolic model of Alteromonas macleodii AltDE1. It holds 20 reactions and 13 genes.
The model assigns no subsystems; reactions are grouped by the KEGG pathway of their KEGG reaction, so a group may be only a fragment of its pathway. Arrows are two-way because the pipeline did not curate directions.

1. butanoyl-CoA:acetyl-CoA C-butanoyltransferase, EC 2.3.1.155, 2.3.1.16, 2.3.1.9
   CoA + 3-oxohexanoyl-CoA ⇌ acetyl-CoA(4-) + butanoyl-CoA  (intracellular)
   Genes: amad1_08490 or amad1_09185
   KEGG R01177

2. (S)-hydroxyhexanoyl-CoA:NAD+ oxidoreductase, EC 1.1.1.211, 1.1.1.35
   H(+) + NADH(2-) + 3-oxohexanoyl-CoA ⇌ (S)-3-hydroxyhexanoyl-CoA + NAD(+)  (intracellular)
   Genes: amad1_02940 or amad1_06670 or amad1_09180
   KEGG R04748

3. (S)-Hydroxyhexanoyl-CoA hydro-lyase, EC 4.2.1.-, 4.2.1.17, 4.2.1.74
   H2O + trans-hex-2-enoyl-CoA ⇌ (S)-3-hydroxyhexanoyl-CoA  (intracellular)
   Genes: amad1_02940 or amad1_06670 or amad1_12860 or amad1_14320
   KEGG R04749

4. (S)-hydroxyoctanoyl-CoA:NAD+ oxidoreductase, EC 1.1.1.211, 1.1.1.35
   H(+) + NADH(2-) + 3-oxooctanoyl-CoA ⇌ (S)-3-hydroxyoctanoyl-CoA + NAD(+)  (intracellular)
   Genes: amad1_02940 or amad1_06670 or amad1_09180
   KEGG R04745

5. (S)-Hydroxyoctanoyl-CoA hydro-lyase, EC 4.2.1.17, 4.2.1.74
   H2O + trans-oct-2-enoyl-CoA ⇌ (S)-3-hydroxyoctanoyl-CoA  (intracellular)
   Genes: amad1_02940 or amad1_06670 or amad1_12860 or amad1_14320
   KEGG R04746

6. (S)-hydroxydecanoyl-CoA:NAD+ oxidoreductase, EC 1.1.1.211, 1.1.1.35
   H(+) + NADH(2-) + 3-oxodecanoyl-CoA ⇌ (S)-3-hydroxydecanoyl-CoA + NAD(+)  (intracellular)
   Genes: amad1_02940 or amad1_06670 or amad1_09180
   KEGG R04743

7. (S)-Hydroxydecanoyl-CoA hydro-lyase, EC 4.2.1.17, 4.2.1.74
   H2O + trans-dec-2-enoyl-CoA ⇌ (S)-3-hydroxydecanoyl-CoA  (intracellular)
   Genes: amad1_02940 or amad1_06670 or amad1_12860 or amad1_14320
   KEGG R04744

8. (S)-3-hydroxydodecanoyl-CoA:NAD+ oxidoreductase, EC 1.1.1.211, 1.1.1.35
   H(+) + NADH(2-) + 3-oxolauroyl-CoA ⇌ (S)-3-hydroxylauroyl-CoA + NAD(+)  (intracellular)
   Genes: amad1_02940 or amad1_06670 or amad1_09180
   KEGG R04741

9. (S)-3-Hydroxydodecanoyl-CoA hydro-lyase, EC 4.2.1.17, 4.2.1.74
   H2O + trans-dodec-2-enoyl-CoA(4-) ⇌ (S)-3-hydroxylauroyl-CoA  (intracellular)
   Genes: amad1_02940 or amad1_06670 or amad1_12860 or amad1_14320
   KEGG R04170

10. (S)-3-Hydroxytetradecanoyl-CoA:NAD+ oxidoreductase, EC 1.1.1.211, 1.1.1.35
   H(+) + NADH(2-) + 3-oxotetradecanoyl-CoA ⇌ (S)-3-hydroxytetradecanoyl-CoA + NAD(+)  (intracellular)
   Genes: amad1_02940 or amad1_06670 or amad1_09180
   KEGG R04739

11. (S)-3-Hydroxytetradecanoyl-CoA hydro-lyase, EC 4.2.1.17, 4.2.1.74
   H2O + trans-tetradec-2-enoyl-CoA ⇌ (S)-3-hydroxytetradecanoyl-CoA  (intracellular)
   Genes: amad1_02940 or amad1_06670 or amad1_12860 or amad1_14320
   KEGG R04740

12. (S)-3-Hydroxyhexadecanoyl-CoA:NAD+ oxidoreductase, EC 1.1.1.211, 1.1.1.35
   H(+) + NADH(2-) + 3-oxopalmitoyl-CoA(4-) ⇌ NAD(+) + (S)-3-hydroxypalmitoyl-CoA  (intracellular)
   Genes: amad1_02940 or amad1_06670 or amad1_09180
   KEGG R04737

13. (S)-3-Hydroxyhexadecanoyl-CoA hydro-lyase, EC 4.2.1.17, 4.2.1.74
   H2O + (E)-hexadec-2-enoyl-CoA ⇌ (S)-3-hydroxypalmitoyl-CoA  (intracellular)
   Genes: amad1_02940 or amad1_06670 or amad1_12860 or amad1_14320
   KEGG R04738

14. hexadecanoyl-CoA:NADP+ trans-2-oxidoreductase, EC 1.3.1.38, 1.3.1.8
   H(+) + (E)-hexadec-2-enoyl-CoA + NADPH ⇌ NADP(+) + palmitoyl-CoA  (intracellular)
   Genes: amad1_11270
   KEGG R01278

15. trans-Tetradec-2-enoyl-CoA reductase, EC 1.3.1.38, 1.3.1.8
   H(+) + NADPH + trans-tetradec-2-enoyl-CoA ⇌ myristoyl-CoA(4-) + NADP(+)  (intracellular)
   Genes: amad1_11270
   KEGG R03989

16. trans-Dodec-2-enoyl-CoA reductase, EC 1.3.1.38, 1.3.1.8
   H(+) + NADPH + trans-dodec-2-enoyl-CoA(4-) ⇌ lauroyl-CoA(4-) + NADP(+)  (intracellular)
   Genes: amad1_11270
   KEGG R03856

17. trans-Dec-2-enoyl-CoA reductase, EC 1.3.1.38, 1.3.1.8
   H(+) + trans-dec-2-enoyl-CoA + NADPH ⇌ decanoyl-CoA + NADP(+)  (intracellular)
   Genes: amad1_11270
   KEGG R04753

18. trans-Oct-2-enoyl-CoA reductase, EC 1.3.1.38, 1.3.1.8
   H(+) + NADPH + trans-oct-2-enoyl-CoA ⇌ octanoyl-CoA(4-) + NADP(+)  (intracellular)
   Genes: amad1_11270
   KEGG R03776

19. trans-Hex-2-enoyl-CoA reductase, EC 1.3.1.38, 1.3.1.8
   H(+) + NADPH + trans-hex-2-enoyl-CoA ⇌ NADP(+) + hexanoyl-CoA  (intracellular)
   Genes: amad1_11270
   KEGG R06985

20. Palmitoyl-CoA hydrolase, EC 3.1.2.2, 3.1.2.22
   H2O + palmitoyl-CoA ⇌ H(+) + palmitate + CoA  (intracellular)
   Genes: amad1_10665 or amad1_07280 or amad1_03620 or amad1_12710 or amad1_12970
   KEGG R01274

Genes: amad1_08490, amad1_09185, amad1_02940, amad1_06670, amad1_09180, amad1_12860, amad1_14320, amad1_10665, amad1_07280, amad1_03620, amad1_12710, amad1_12970, amad1_11270